Fatty Acid Degradation in an organism or community that the file does not name
Subsystem of metebolic_model_Methylocystis_parvus (xinlia/BuildGEM), a genome-scale metabolic model of an organism or community that the file does not name. It holds 13 reactions and 15 genes.
The model file names no subsystems; reactions are grouped by the subsystem or pathway that their identifiers have in BiGG, VMH, KEGG or MetaCyc, so a group may be only a fragment of its pathway.

1. Acetyl-CoA:acetyl-CoA C-acetyltransferase (rxn00178_c0), EC 2.3.1.9
   2 Acetyl-CoA → CoA + Acetoacetyl-CoA  (cytosol)
   Genes: (O5O_RS0103130 and O5O_RS0102990) or (O5O_RS0103130 and O5O_RS0102990 and O5O_RS0105820)

2. (S)-3-Hydroxybutanoyl-CoA:NAD+ oxidoreductase (rxn01451_c0), EC 1.1.1.35, 1.1.1.211
   NAD + (S)-3-Hydroxybutyryl-CoA ⇌ NADH + H+ + Acetoacetyl-CoA  (cytosol)
   Genes: (O5O_RS0103125 and O5O_RS0103765) or (O5O_RS0115205 and O5O_RS0113670 and O5O_RS0111040 and O5O_RS0103765 and O5O_RS0105900)

3. (S)-3-Hydroxybutanoyl-CoA hydro-lyase (rxn02167_c0), EC 4.2.1.55, 4.2.1.17, 4.2.1.-
   (S)-3-Hydroxybutyryl-CoA → H2O + Crotonyl-CoA  (cytosol)
   Genes: (O5O_RS0115205 and O5O_RS0113670 and O5O_RS0111040 and O5O_RS0103765 and O5O_RS0105900) or O5O_RS0100725 or O5O_RS0103860

4. Butanoyl-CoA:oxygen 2-oxidoreductase (rxn00872_c0), EC 1.3.99.3, 1.3.3.6, 1.3.99.2, 1.3.8.1, 1.3.99.-
   Crotonyl-CoA + FADH2 → FAD + H+ + Butyryl-CoA  (cytosol)
   Genes: (O5O_RS24915 and O5O_RS0102095) or O5O_RS0119255

5. Octanoyl-CoA:oxygen 2-oxidoreductase (rxn02679_c0), EC 1.3.99.13, 1.3.3.6, 1.3.99.3, 1.3.99.-
   FAD + H+ + Octanoyl-CoA ⇌ FADH2 + (2E)-Octenoyl-CoA  (cytosol)
   Genes: O5O_RS24915 and O5O_RS0102095

6. Lauroyl-CoA:(acceptor) 2,3-oxidoreductase (rxn02720_c0), EC 1.3.99.13, 1.3.3.6, 1.3.99.3, 1.3.99.-
   FAD + H+ + Lauroyl-CoA ⇌ FADH2 + (2E)-Dodecenoyl-CoA  (cytosol)
   Genes: O5O_RS24915 and O5O_RS0102095

7. Decanoyl-CoA:(acceptor) 2,3-oxidoreductase (rxn03253_c0), EC 1.3.99.13, 1.3.3.6, 1.3.99.3, 1.3.99.-
   FAD + H+ + Decanoyl-CoA ⇌ FADH2 + (2E)-Decenoyl-CoA  (cytosol)
   Genes: O5O_RS24915 and O5O_RS0102095

8. Glutaryl-CoA:(acceptor) 2,3-oxidoreductase (decarboxylating) (rxn01802_c0), EC 1.3.99.7
   FAD + H+ + Glutaryl-CoA → CO2 + Crotonyl-CoA + FADH2  (cytosol)
   Genes: O5O_RS24915 and O5O_RS0102095

9. myristoyl-CoA hydrolase (rxn08441_c0), EC 3.1.2.2
   H2O + Myristoyl-CoA → CoA + H+ + Myristic acid  (cytosol)
   Genes: O5O_RS0107070

10. Tetradecanoyl-CoA:(acceptor) 2,3-oxidoreductase (rxn02803_c0), EC 1.3.99.13, 1.3.3.6, 1.3.99.3, 1.3.99.-
   FAD + H+ + Myristoyl-CoA ⇌ FADH2 + (2E)-Tetradecenoyl-CoA  (cytosol)
   Genes: O5O_RS24915 and O5O_RS0102095

11. (S)-3-Hydroxybutanoyl-CoA 3-epimerase (rxn02345_c0), EC 5.1.2.3
   (S)-3-Hydroxybutyryl-CoA ⇌ (R)-3-Hydroxybutanoyl-CoA  (cytosol)
   Genes: O5O_RS0103125 and O5O_RS0103765

12. Palmitoyl-CoA:oxygen 2-oxidoreductase (rxn00946_c0), EC 1.3.99.3, 1.3.8.9, 1.3.3.6, 1.3.99.13, 1.3.99.-
   FAD + H+ + Palmitoyl-CoA ⇌ FADH2 + (2E)-Hexadecenoyl-CoA  (cytosol)
   Genes: O5O_RS24915 and O5O_RS0102095

13. Hexanoyl-CoA:(acceptor) 2,3-oxidoreductase (rxn03251_c0), EC 1.3.99.3, 1.3.3.6, 1.3.99.13, 1.3.8.1, 1.3.99.-
   FAD + H+ + Hexanoyl-CoA ⇌ FADH2 + (2E)-Hexenoyl-CoA  (cytosol)
   Genes: O5O_RS24915 and O5O_RS0102095